Pantothenate and CoA biosynthesis in Citrobacter freundii UCI 32
Subsystem of Citrobacter_freundii_UCI_32_SEED_model (linsalrob/Genotype-Phenotype-Modeling), a genome-scale metabolic model of Citrobacter freundii UCI 32. It holds 12 reactions and 10 genes.
The model file names no subsystems; reactions are grouped by the subsystem or pathway that their identifiers have in BiGG, VMH, KEGG or MetaCyc, so a group may be only a fragment of its pathway.

reaction | equation | compartment | EC | gene rule | PMID
rxn12510_c0: ATP:pantothenate 4'-phosphotransferase | ATP + PAN <=> 4-phosphopantothenate + ADP | cytosol_0 | 2.7.1.33 | kb|g.212103.CDS.4258 | -
rxn09177_c0: phosphopantothenate-cysteine ligase | L-Cysteine + 4-phosphopantothenate + CTP => PPi + (R)-4'-Phosphopantothenoyl-L-cysteine + CMP | cytosol_0 | 6.3.2.5 | kb|g.212103.CDS.4427 | -
rxn02341_c0: N-[(R)-4'-Phosphopantothenoyl]-L-cysteine carboxy-lyase | H+ + (R)-4'-Phosphopantothenoyl-L-cysteine => CO2 + Phosphopantetheine | cytosol_0 | 4.1.1.36 | kb|g.212103.CDS.4427 and kb|g.212103.CDS.4427 | -
rxn02175_c0: ATP:pantetheine-4'-phosphate adenylyltransferase | ATP + Phosphopantetheine <=> Dephospho-CoA + PPi | cytosol_0 | 2.7.7.3 | kb|g.212103.CDS.4330 | -
rxn00100_c0: ATP:dephospho-CoA 3'-phosphotransferase | Dephospho-CoA + ATP => CoA + ADP | cytosol_0 | 2.7.1.24 | kb|g.212103.CDS.483 | -
rxn12512_c0: 4 Phosphopantothenate L cysteine ligase | ATP + L-Cysteine + 4-phosphopantothenate => AMP + PPi + (R)-4'-Phosphopantothenoyl-L-cysteine | cytosol_0 | 6.3.2.5 | kb|g.212103.CDS.4427 | -
rxn02186_c0: 2,3-Dihydroxy-3-methylbutanoate:NADP+ oxidoreductase (isomerizing) | H+ + ALCTT + NADPH <=> NADP + 2,3-Dihydroxy-isovalerate | cytosol_0 | 1.1.1.86 | kb|g.212103.CDS.4167 | -
rxn00898_c0: 2,3-Dihydroxy-3-methylbutanoate hydro-lyase | 2,3-Dihydroxy-isovalerate => 3-Methyl-2-oxobutanoate + H2O | cytosol_0 | 4.2.1.9 | kb|g.212103.CDS.4424 | -
rxn00912_c0: 5,10-Methylenetetrahydrofolate:3-methyl-2-oxobutanoate | 3-Methyl-2-oxobutanoate + H2O + 5-10-Methylenetetrahydrofolate <=> 2-Dehydropantoate + Tetrahydrofolate | cytosol_0 | 2.1.2.11 | kb|g.212103.CDS.716 | -
rxn01790_c0: Pantoate NADP 2 oxidoreductase | NADP + Pantoate <=> H+ + 2-Dehydropantoate + NADPH | cytosol_0 | 1.1.1.169 | kb|g.212103.CDS.147 or kb|g.212103.CDS.4167 | -
rxn06022_c0: [Acyl-carrier-protein] 4'-pantetheine-phosphohydrolase | ACP + H2O => apo-ACP + Phosphopantetheine | cytosol_0 | 3.1.4.14 | kb|g.212103.CDS.621 | -
rxn06023_c0: CoA:apo-[acyl-carrier-protein] pantetheinephosphotransferase | apo-ACP + CoA <=> ACP + Adenosine 3-5-bisphosphate | cytosol_0 | 2.7.8.7 | kb|g.212103.CDS.3192 | -